Path2Models BMID000000141948: Chlorocyclohexane and chlorobenzene degradation
Organism: Methylovorus sp. (strain SIP3-4)
6 reactions and 2 genes.
The model assigns no subsystems; reactions are grouped by the KEGG pathway of their KEGG reaction, so a group may be only a fragment of its pathway. Arrows are two-way because the pipeline did not curate directions.

1. 4-carboxymethylenebut-2-en-4-olide lactonohydrolase, EC 3.1.1.45
   H2O + trans-dienelactone ⇌ H(+) + maleylacetate  (intracellular)
   Genes: Msip34_2756 or MetaCyc_GHXQ_2811_MONOMER

2. 4-Carboxymethylenebut-2-en-4-olide lactonohydrolase, EC 3.1.1.45
   H2O + 4-carboxylatomethylenebut-2-en-4-olide ⇌ H(+) + maleylacetate  (intracellular)
   Genes: Msip34_2756 or MetaCyc_GHXQ_2811_MONOMER

3. 4-carboxymethylenebut-2-en-4-olide lactonohydrolase, EC 3.1.1.45
   H2O + 2,5-dichloro-trans-dienelactone ⇌ H(+) + 2,5-dichloro-4-oxohex-2-enedioate(2-)  (intracellular)
   Genes: Msip34_2756

4. R05511, EC 3.1.1.45
   H2O + cis-2-chloro-4-carboxylatomethylenebut-2-en-1,4-olide ⇌ H(+) + 2-chloromaleylacetate  (intracellular)
   Genes: Msip34_2756

5. Protoanemonin lactonohydrolase, EC 3.1.1.45
   H2O + protoanemonin ⇌ H(+) + cis-Acetylacrylate  (intracellular)
   Genes: Msip34_2756

6. 2,3,5-trichlorodienelactone lactonohydrolase, EC 3.1.1.45
   H2O + 2,3,5-Trichlorodienelactone ⇌ H(+) + 2,3,5-trichloromaleylacetic acid  (intracellular)
   Genes: Msip34_2756